ril1_transposed_filled_constrained (YahyaFarooqi/AntiGEM): Membrane bioenergetics
Organism: Bacillus subtilis subsp. subtilis str. 168
3 reactions and 10 genes.
The model file names no subsystems; reactions are grouped by the subsystem or pathway that their identifiers have in BiGG, VMH, KEGG or MetaCyc, so a group may be only a fragment of its pathway.

- 2 Ferricytochrome c C42H50FeN8O6S2 [cytosol] + H+ [cytosol] + Menaquinol 7 [cytosol] → 2 Ferrocytochrome c C42H50FeN8O6S2 [cytosol] + 3 H+ [extracellular space] + Menaquinone 7 [cytosol]. Cytochrome c reductase  menaquinol 7 3 protons, encoded by qcrA and qcrB and qcrC.
- 2 Ferrocytochrome c C42H50FeN8O6S2 [cytosol] + 6 H+ [cytosol] + 0.5 O2 [cytosol] → 2 Ferricytochrome c C42H50FeN8O6S2 [cytosol] + H2O [cytosol] + 4 H+ [extracellular space]. Cytochrome c oxidase  He   2 (EC 1.9.3.1), encoded by ctaC and ctaD and ctaE and ctaF.
- H+ + Menaquinone 7 + NADH → Menaquinol 7 + NAD+ in the cytosol. NADH dehydrogenase  Menaquinone 7  no proton, encoded by yutJ or ndh or yumB.

Genes: qcrA, qcrB, qcrC, ctaC, ctaD, ctaE, ctaF, yutJ, ndh, yumB